Biotin Biosynthesis in an organism or community that the file does not name
Subsystem of 2015_10_15_model (marichards/methanococcus), a genome-scale metabolic model of an organism or community that the file does not name. It holds 4 reactions and 4 genes.

- H+ + CoA + ATP + Pimelate -> PPi + AMP + Pimeloyl-CoA in the cytosol. 6-Carboxyhyxanoate:CoA ligase (AMP-forming) (EC 6.2.1.14), encoded by mmp1575.
- S-Adenosyl-L-methionine + 8-Amino-7-oxononanoate <-> 7-8-Diaminononanoate + S-Adenosyl-4-methylthio-2-oxobutanoate in the cytosol. S-Adenosyl-L-methionine:8-amino-7-oxononanoate aminotransferase (EC 2.6.1.62), encoded by mmp0865.
- CO2 + ATP + 7-8-Diaminononanoate -> 3 H+ + Phosphate + ADP + Dethiobiotin in the cytosol. 7,8-Diaminononanoate:carbon-dioxide cyclo-ligase (EC 6.3.3.3), encoded by mmp1573.
- S-Adenosyl-L-methionine + Dethiobiotin + S -> H+ + L-Methionine + 5'-Deoxyadenosine + BIOT in the cytosol. Biotin synthase (EC 2.8.1.6), encoded by mmp1238.

Genes: mmp1575, mmp1238, mmp1573, mmp0865